AGORA2 Salmonella enterica subsp enterica serovar Infantis str SARB27: Folate metabolism
Organism: Salmonella enterica subsp enterica serovar Infantis str SARB27
29 reactions and 30 genes.

1. 4-amino-4-deoxychorismate synthase (ADCS), EC 2.6.1.85
   chorismate + L-glutamine → 4-amino-4-deoxychorismate + L-glutamate  (cytosol)
   Genes: 596155.6.1299_22.peg or 596155.6.3570_21.peg
   MetaNetX MNXR30623

2. 4-aminobenzoate synthase (ADCL), EC 4.1.3.38
   4-amino-4-deoxychorismate → 4-Aminobenzoate + H+ + Pyruvate  (cytosol)
   Genes: 596155.6.1981.peg
   MetaNetX MNXR467

3. dihydropteroate synthase (DHPS), EC 2.5.1.15
   2-Amino-4-hydroxy-6-hydroxymethyl-7,8-dihydropteridine + 4-Aminobenzoate → Dihydropteroate + H2O  (cytosol)
   Genes: (SEENIN0B_RS22330 or WP_000764711.1) or WP_000445188.1
   MetaNetX MNXR1587

4. dihydrofolate synthase (DHFS), EC 6.3.2.12
   ATP + Dihydropteroate + L-glutamate → ADP + 7,8-Dihydrofolate + H+ + phosphate  (cytosol)
   Genes: 596155.6.2437_11_19.peg
   MetaNetX MNXR32670

5. dihydrofolate reductase (DHFOR2), EC 1.5.1.3
   7,8-Dihydrofolate + NADP+ ⇌ Folate + NADPH  (cytosol)
   Genes: SEENIN0B_RS07315 or WP_000624379.1
   MetaNetX MNXR2269

6. Dihydrofolate Reductase (DHFR), EC 1.5.1.3
   7,8-Dihydrofolate + H+ + NADPH ⇌ NADP+ + 5,6,7,8-Tetrahydrofolate  (cytosol)
   Genes: 596155.6.89_12.peg
   Rhea 15012; KEGG R00939; MetaNetX MNXR97401

7. 5-Formyltetrahydrofolate:L-glutamate N-formiminotransferase (5MTHFGLUNFT)
   5-formyltetrahydrofolate(2-) + L-glutamate ⇌ H+ + N-Formyl-L-glutamate + 5,6,7,8-Tetrahydrofolate  (cytosol)
   Genes: WP_001285165.1 or SEENIN0B_RS22865

8. TetrahydrofolateL-glutamate gamma-ligase (ADP-forming) (FPGS_tm), EC 6.3.2.17
   ATP + L-glutamate + 5,6,7,8-Tetrahydrofolate → ADP + H+ + phosphate + Tetrahydrofolyl-[Glu](2)  (cytosol)
   Genes: 596155.6.2437_11_19.peg
   MetaNetX MNXR82872

9. Glutamate formiminotransferase (EC 2.1.2.5) @ Glutamate formyltransferase (GLUFORT)
   5-Formiminotetrahydrofolate + L-glutamate ⇌ N-Formimidoyl-L-glutamate + H+ + 5,6,7,8-Tetrahydrofolate  (cytosol)
   Genes: SEENIN0B_RS22865 or WP_001285165.1
   MetaNetX MNXR32839

10. Glycine Cleavage System (GLYCL), EC 2.1.2.10
   Glycine + NAD+ + 5,6,7,8-Tetrahydrofolate → CO2 + 5,10-Methylenetetrahydrofolate + NADH + Ammonium  (cytosol)
   Genes: WP_000972956.1 or (WP_001028598.1 or SEENIN0B_RS18690)
   MetaNetX MNXR83036

11. methylenetetrahydrofolate reductase NADPH2 (METFR), EC 1.5.1.20
   5-Methyltetrahydrofolate + NADP+ ⇌ 2 H+ + 5,10-Methylenetetrahydrofolate + NADPH  (cytosol)
   Genes: SEENIN0B_RS26170 or WP_000007507.1
   MetaNetX MNXR3645

12. Methylenetetrahydrofolate Dehydrogenase (NADP) (MTHFD), EC 1.5.1.5
   5,10-Methylenetetrahydrofolate + NADP+ ⇌ 5,10-Methenyltetrahydrofolate + NADPH  (cytosol)
   Genes: SEENIN0B_RS09425 and SEENIN0B_RS09425
   Rhea 22815; KEGG R01220; MetaNetX MNXR101749

13. aminomethyltransferase (FOMETR)
   5-formyltetrahydrofolate(2-) + H+ ⇌ H2O + 5,10-Methenyltetrahydrofolate  (cytosol)
   Genes: SEENIN0B_RS18690 or WP_001028598.1
   MetaNetX MNXR2272

14. Methenyltetrahydrofolate Cyclohydrolase (MTHFC), EC 3.5.4.9
   H2O + 5,10-Methenyltetrahydrofolate ⇌ 10-Formyltetrahydrofolate + H+  (cytosol)
   Genes: SEENIN0B_RS09425 and SEENIN0B_RS09425
   Rhea 23703; KEGG R01655; MetaNetX MNXR101748

15. Folylpolyglutamate Synthetase (10Fthf) (FPGS7), EC 6.3.2.17
   10-Formyltetrahydrofolate + ATP + 4 L-glutamate → 10-formyltetrahydrofolate-[Glu](5) + ADP + 3 H2O + H+ + phosphate  (cytosol)
   Genes: SEENIN0B_RS18005 and SEENIN0B_RS18005
   MetaNetX MNXR81305

16. formyltetrahydrofolate deformylase (FTHFD), EC 3.5.1.10
   10-Formyltetrahydrofolate + H2O → Formate + H+ + 5,6,7,8-Tetrahydrofolate  (cytosol)
   Genes: SEENIN0B_RS29315 or WP_071985484.1
   MetaNetX MNXR2317

17. rxn03005 (THFHL)
   N2-Formyl-N1-(5-phospho-D-ribosyl)glycinamide + 2 H+ + 5,6,7,8-Tetrahydrofolate ⇌ N1-(5-Phospho-D-ribosyl)glycinamide + H2O + 5,10-Methenyltetrahydrofolate  (cytosol)
   Genes: WP_001028598.1 or SEENIN0B_RS18690

18. dihydropteroate synthase (FOLD3), EC 2.5.1.15
   2-Amino-4-hydroxy-6-hydroxymethyl-7,8-dihydropteridine diphosphate + 4-Aminobenzoate → Dihydropteroate + Diphosphate  (cytosol)
   Genes: 596155.6.3396.peg
   MetaNetX MNXR69004

19. alkaline phosphatase (Dihydroneopterin) (AKP1), EC 3.1.3.1
   7,8-dihydroneopterin 3-triphosphate(4-) + 3 H2O → Dihydroneopterin + 2 H+ + 3 phosphate  (cytosol)
   Genes: WP_000174971.1
   MetaNetX MNXR603

20. dihydroneopterin aldolase (DHNPA), EC 4.1.2.25
   Dihydroneopterin → 2-Amino-4-hydroxy-6-hydroxymethyl-7,8-dihydropteridine + glycolaldehyde  (cytosol)
   Genes: 596155.6.3287_7.peg
   MetaNetX MNXR1567

21. 2-amino-4-hydroxy-6-hydroxymethyldihydropteridine diphosphokinase (HPPK), EC 2.7.6.3
   2-Amino-4-hydroxy-6-hydroxymethyl-7,8-dihydropteridine + ATP → 2-Amino-4-hydroxy-6-hydroxymethyl-7,8-dihydropteridine diphosphate + AMP + H+  (cytosol)
   Genes: 596155.6.201.peg
   MetaNetX MNXR55638

22. Meso-diaminopimelate D-dehydrogenase (DAPMDH), EC 1.4.1.16
   meso-2,6-Diaminoheptanedioate + H2O + NADP+ ⇌ H+ + L-2-Amino-6-oxopimelate + NADPH + Ammonium  (cytosol)
   Genes: 596155.6.3011.peg
   MetaNetX MNXR93769

23. Dihydroneopterin triphosphate pyrophosphatase (DNTPPA), EC 3.6.1.-
   7,8-dihydroneopterin 3-triphosphate(4-) + H2O → Dihydroneopterin monophosphate + H+ + Diphosphate  (cytosol)
   MetaNetX MNXR1717

24. Dihydroneopterin monophosphate dephosphorylase (DNMPPA), EC 3.6.1.-
   Dihydroneopterin monophosphate + H2O → Dihydroneopterin + phosphate  (cytosol)
   MetaNetX MNXR1716

25. 5-Formethyltetrahydrofolate Cyclo-Ligase (FTHFCL), EC 6.3.3.2
   5-formyltetrahydrofolate(2-) + ATP → ADP + 5,10-Methenyltetrahydrofolate + phosphate  (cytosol)
   Genes: (WP_001528060.1 or SEENIN0B_RS20805) or WP_001263756.1
   Rhea 10491; KEGG R02301; MetaNetX MNXR99668

26. GTP 7, 8-8, 9-Dihydrolase (r0120), EC 3.5.4.16
   GTP + H2O → Formamidopyrimidine nucleoside triphosphate  (cytosol)
   Genes: SEENIN0B_RS17230
   MetaNetX MNXR2834

27. Formamidopyrimidine Nucleoside Triphosphate 7, 8-8, 9-Dihydrolase (r0775), EC 3.5.4.16
   Formamidopyrimidine nucleoside triphosphate + H2O → 2,5-Diaminopyrimidine nucleoside triphosphate + Formate + H+  (cytosol)
   Genes: SEENIN0B_RS17230
   MetaNetX MNXR85297

28. GTP 7, 8-8, 9-Dihydrolase (r0777), EC 3.5.4.16
   2,5-Diaminopyrimidine nucleoside triphosphate → 2,5-Diamino-6-(5-triphosphoryl-3,4-trihydroxy-2-oxopentyl)- amino-4-oxopyrimidine  (cytosol)
   Genes: SEENIN0B_RS17230
   MetaNetX MNXR74388

29. 2-Amino-4-Hydroxy-6- (Erythro-1, 2, 3-Trihydroxypropyl) Dihydropteridine Triphosphate 7, 8-8, 9-Dihydrolase (r0708), EC 3.5.4.16
   7,8-dihydroneopterin 3-triphosphate(4-) + H2O → 2,5-Diamino-6-(5-triphosphoryl-3,4-trihydroxy-2-oxopentyl)- amino-4-oxopyrimidine  (cytosol)
   Genes: SEENIN0B_RS17230
   MetaNetX MNXR74304

Genes: WP_001285165.1, SEENIN0B_RS22865, 596155.6.1981.peg, 596155.6.1299_22.peg, 596155.6.3570_21.peg, WP_000174971.1, 596155.6.3011.peg, SEENIN0B_RS07315, WP_000624379.1, 596155.6.89_12.peg, 596155.6.2437_11_19.peg, 596155.6.3287_7.peg, SEENIN0B_RS22330, WP_000764711.1, WP_000445188.1, 596155.6.3396.peg, SEENIN0B_RS18690, WP_001028598.1, SEENIN0B_RS18005, WP_001528060.1, SEENIN0B_RS20805, WP_001263756.1, SEENIN0B_RS29315, WP_071985484.1, WP_000972956.1, 596155.6.201.peg, SEENIN0B_RS26170, WP_000007507.1, SEENIN0B_RS09425, SEENIN0B_RS17230